One subsystem of filtered-Reactions.tbl (DriesClose/Validation-PaRMMoSaHN), a genome-scale metabolic model of an organism or community that the file does not name: 3 reactions and 1 gene.

- 2 GSH + Insulin ⇌ Oxidized glutathione + Insulin dithiol in the cytosol. Glutathione:protein-disulfide oxidoreductase (EC 1.8.4.2), encoded by NOEMGP_19015.
- Oxidized glutathione + Protein dithiol ⇌ 2 GSH + Protein disulfide in the cytosol. Glutathione:protein-disulfide oxidoreductase (EC 1.8.4.2), encoded by NOEMGP_19015.
- 2 GSH + glutaredoxin (oxidized) ⇌ Oxidized glutathione + glutaredoxin (reduced) in the cytosol. glutaredoxin reductase (EC 1.8.4.2), encoded by NOEMGP_19015.

Subsystem: glutathione-glutaredoxin redox reactions